One subsystem of KB1 (AGStecher/OMM12-Resource), a genome-scale metabolic model of Enterococcus faecalis: 3 reactions and 2 genes.

1. ATP:D-Gluconate 6-phosphotransferase, EC 2.7.1.12
   ATP + GLCN → H+ + ADP + 6-Phospho-D-gluconate  (cytosol)
   Genes: QQR13309_1

2. D-Gluconate:NAD+ 5-oxidoreductase, EC 1.1.1.69
   NAD + GLCN ⇌ H+ + NADH + 5-Dehydrogluconate  (cytosol)
   Genes: QQR11340_1

3. D-Gluconate:NADP+ 5-oxidoreductase, EC 1.1.1.69
   NADP + GLCN ⇌ H+ + NADPH + 5-Dehydrogluconate  (cytosol)
   Genes: QQR11340_1

Subsystem: L-idonate degradation